# Metabolic pathways - Swingsia samuiensis (part 5 of 6)
KEGG pathway ssam01100
Organism: Swingsia samuiensis (Prokaryotes > Bacteria > Alphaproteobacteria > Swingsia)
Derived from the reference map by orthology, which does not show that the pathway is active here.

Further reactions:
* L-Serine <=> Pyruvate. L-Serine <=> Pyruvate + Ammonia (R00220, EC 4.3.1.19). Catalysed by threonine dehydratase: E3D00_01750.
* 8-Amino-7-(carboxyamino)nonanoate <=> Dethiobiotin. 8-Amino-7-(carboxyamino)nonanoate + ATP <=> Dethiobiotin + ADP + Orthophosphate (R12934, EC 6.3.3.3). Catalysed by dethiobiotin synthetase: bioD.
* UDP-2-acetamido-2-deoxy-alpha-D-ribo-hex-3-uluronate <=> UDP-2-acetamido-3-amino-2,3-dideoxy-alpha-D-glucuronate. UDP-2-acetamido-2-deoxy-alpha-D-ribo-hex-3-uluronate + L-Glutamate <=> UDP-2-acetamido-3-amino-2,3-dideoxy-alpha-D-glucuronate + 2-Oxoglutarate (R10141, EC 2.6.1.98). Catalysed by UDP-2-acetamido-2-deoxy-ribo-hexuluronate aminotransferase: E3D00_08550.
* 1D-myo-Inositol 3-phosphate <=> myo-Inositol. 1D-myo-Inositol 3-phosphate + H2O <=> myo-Inositol + Orthophosphate (R01187, EC 3.1.3.25). Catalysed by myo-inositol-1(or 4)-monophosphatase: E3D00_01335, E3D00_09120.
* Sulfate <=> Adenylyl sulfate. ATP + Sulfate <=> Diphosphate + Adenylyl sulfate (R00529, EC 2.7.7.4). Catalysed by bifunctional enzyme CysN/CysC: cysC (E3D00_04020).
* Adenylyl sulfate <=> 3'-Phosphoadenylyl sulfate. ATP + Adenylyl sulfate <=> ADP + 3'-Phosphoadenylyl sulfate (R00509, EC 2.7.1.25). Catalysed by bifunctional enzyme CysN/CysC: cysC.
* 3'-Phosphoadenylyl sulfate <=> Sulfite. Thioredoxin + 3'-Phosphoadenylyl sulfate <=> Thioredoxin disulfide + Sulfite + Adenosine 3',5'-bisphosphate (R02021, EC 1.8.4.8). Catalysed by phosphoadenosine phosphosulfate reductase: E3D00_04030.
* Sulfite <=> Hydrogen sulfide. Hydrogen sulfide + 3 NADP+ + 3 H2O <=> Sulfite + 3 NADPH + 3 H+ (R00858, EC 1.8.1.2). Catalysed by sulfite reductase (NADPH) hemoprotein beta-component: E3D00_03890.
* D-Galactose <=> alpha-D-Galactose (R10619, EC 5.1.3.3). Catalysed by aldose 1-epimerase: E3D00_05570, E3D00_08280.
* 1-Acyl-sn-glycerol 3-phosphate <=> Phosphatidate. Phosphatidate + CoA <=> 1-Acyl-sn-glycerol 3-phosphate + Acyl-CoA (R02241, EC 2.3.1.51). Catalysed by 1-acyl-sn-glycerol-3-phosphate acyltransferase: E3D00_01545.
* (S)-1-Pyrroline-5-carboxylate <=> L-Proline. L-Proline + NAD+ <=> (S)-1-Pyrroline-5-carboxylate + NADH + H+ (R01248, EC 1.5.1.2). Catalysed by pyrroline-5-carboxylate reductase: E3D00_04795.
* D-glycero-alpha-D-manno-Heptose 1,7-bisphosphate <=> D-glycero-alpha-D-manno-Heptose 1-phosphate. D-glycero-alpha-D-manno-Heptose 1,7-bisphosphate + H2O <=> D-glycero-alpha-D-manno-Heptose 1-phosphate + Orthophosphate (R09771, EC 3.1.3.83). Catalysed by D-glycero-D-manno-heptose 1,7-bisphosphate phosphatase: E3D00_01485.
* Prephenate <=> 3-(4-Hydroxyphenyl)pyruvate. Prephenate + NAD+ <=> 3-(4-Hydroxyphenyl)pyruvate + CO2 + NADH + H+ (R01728, EC 1.3.1.12). Catalysed by cyclohexadieny/prephenate dehydrogenase: E3D00_09630.
* L-Arogenate <=> L-Tyrosine. L-Arogenate + NAD+ <=> L-Tyrosine + CO2 + NADH + H+ (R00732, EC 1.3.1.43). Catalysed by cyclohexadieny/prephenate dehydrogenase: E3D00_09630.
* Pectate <=> Digalacturonate. Pectate + H2O <=> Digalacturonate + Pectate (R02360, EC 3.2.1.15). Catalysed by polygalacturonase: E3D00_01020.
* L-Arogenate <=> L-Phenylalanine. L-Arogenate <=> L-Phenylalanine + H2O + CO2 (R00691, EC 4.2.1.51). Catalysed by prephenate dehydratase: E3D00_00310.
* L-Ornithine <=> Putrescine. L-Ornithine <=> Putrescine + CO2 (R00670, EC 4.1.1.17). Catalysed by ornithine decarboxylase: E3D00_07045.
* N-Acylsphingosine <=> Glucosylceramide. UDP-glucose + N-Acylsphingosine <=> UDP + Glucosylceramide (R01497, EC 2.4.1.80). Catalysed by ceramide glucosyltransferase: E3D00_02980.
* D-Glucose 1-phosphate <=> D-Glucose 6-phosphate (R08639, EC 5.4.2.2). Catalysed by phosphoglucomutase: E3D00_05395.
* D-Ribose 5-phosphate <=> 5-Phospho-alpha-D-ribose 1-diphosphate. ATP + D-Ribose 5-phosphate <=> AMP + 5-Phospho-alpha-D-ribose 1-diphosphate (R01049, EC 2.7.6.1). Catalysed by ribose-phosphate pyrophosphokinase: E3D00_04175.
* 2-Oxoadipate <=> Glutaryl-CoA. 2-Oxoadipate + CoA + NAD+ <=> Glutaryl-CoA + CO2 + NADH + H+ (R01933, EC 1.2.1.-). Catalysed by dihydrolipoyl dehydrogenase: lpdA; 2-oxoglutarate dehydrogenase E2 component (dihydrolipoamide succinyltransferase): sucB.
* Malonyl-[acyl-carrier protein] + Hexadecanoyl-[acp] <=> 3-Oxostearoyl-[acp]. Hexadecanoyl-[acp] + Malonyl-[acyl-carrier protein] <=> 3-Oxostearoyl-[acp] + Acyl-carrier protein + CO2 (R07762, EC 2.3.1.179). Catalysed by 3-oxoacyl-[acyl-carrier-protein] synthase II: fabF.
* 3-Oxostearoyl-[acp] <=> (3R)-3-Hydroxyoctadecanoyl-[acyl-carrier protein]. 3-Oxostearoyl-[acp] + NADPH + H+ <=> (3R)-3-Hydroxyoctadecanoyl-[acyl-carrier protein] + NADP+ (R07763, EC 1.1.1.100). Catalysed by 3-oxoacyl-[acyl-carrier protein] reductase: fabG.
* (3R)-3-Hydroxyoctadecanoyl-[acyl-carrier protein] <=> (2E)-Octadecenoyl-[acp]. (3R)-3-Hydroxyoctadecanoyl-[acyl-carrier protein] <=> (2E)-Octadecenoyl-[acp] + H2O (R07764, EC 2.3.1.-, 4.2.1.-). Catalysed by 3-hydroxyacyl-[acyl-carrier-protein] dehydratase: fabZ.
* (2E)-Octadecenoyl-[acp] <=> Octadecanoyl-[acyl-carrier protein]. (2E)-Octadecenoyl-[acp] + NADH + H+ <=> Octadecanoyl-[acyl-carrier protein] + NAD+ (R07765, EC 1.3.1.9). Catalysed by enoyl-[acyl-carrier protein] reductase I: fabI; enoyl-[acyl-carrier protein] reductase II: E3D00_00195.
* Retinol <=> Retinal. Retinol + NAD+ <=> Retinal + NADH + H+ (R02124, EC 1.1.1.1). Catalysed by S-(hydroxymethyl)glutathione dehydrogenase / alcohol dehydrogenase: E3D00_08995; alcohol dehydrogenase, propanol-preferring: adhP (E3D00_03950).
* CoA <=> Acyl-carrier protein. CoA + Apo-[acyl-carrier protein] <=> Adenosine 3',5'-bisphosphate + Acyl-carrier protein (R01625, EC 2.7.8.7). Catalysed by holo-[acyl-carrier protein] synthase: E3D00_08040.
* Pantetheine 4'-phosphate <=> Dephospho-CoA. Dephospho-CoA + H2O <=> Pantetheine 4'-phosphate + AMP (R03036, EC 3.6.1.9). Catalysed by nucleoside triphosphate diphosphatase: mazG (E3D00_06265).
* 3-Oxopropanoate <=> beta-Alanine. L-Alanine + 3-Oxopropanoate <=> Pyruvate + beta-Alanine (R00907, EC 2.6.1.18). Catalysed by beta-alanine--pyruvate transaminase: E3D00_02905.
* 2,5-Dichloro-4-oxohex-2-enedioate <=> 2,5-Dichloro-carboxymethylenebut-2-en-4-olide. 2,5-Dichloro-carboxymethylenebut-2-en-4-olide + H2O <=> 2,5-Dichloro-4-oxohex-2-enedioate (R06835, EC 3.1.1.45). Catalysed by carboxymethylenebutenolidase: E3D00_05185, E3D00_08435.
* L-Glutamate <=> L-Glutamine. L-Glutamine + H2O <=> L-Glutamate + Ammonia (R00256, EC 3.5.1.2, 6.3.5.5). Catalysed by glutaminase: E3D00_09190; carbamoyl-phosphate synthase large subunit: carB; carbamoyl-phosphate synthase small subunit: carA; phosphoribosylformylglycinamidine synthase subunit PurQ / glutaminase: purQ.
* L-Glutamate <=> D-Glutamate (R00260, EC 5.1.1.3). Catalysed by glutamate racemase: murI (E3D00_08895).
* 2-Oxoglutarate <=> L-Glutamate. 2 L-Glutamate + NADP+ <=> L-Glutamine + 2-Oxoglutarate + NADPH + H+ (R00114, EC 1.4.1.13). Catalysed by glutamate synthase (NADPH) large chain: gltB; glutamate synthase (NADPH) small chain: E3D00_08250.
* L-Glutamate <=> (S)-1-Pyrroline-5-carboxylate. (S)-1-Pyrroline-5-carboxylate + NAD+ + 2 H2O <=> L-Glutamate + NADH + H+ (R00707, EC 1.2.1.88). Catalysed by RHH-type transcriptional regulator, proline utilization regulon repressor / proline dehydrogenase / delta 1-pyrroline-5-carboxylate dehydrogenase: putA.
* (4R)-4-Hydroxy-2-oxoglutarate <=> L-erythro-4-Hydroxyglutamate. L-erythro-4-Hydroxyglutamate + 2-Oxoglutarate <=> (4R)-4-Hydroxy-2-oxoglutarate + L-Glutamate (R05052, EC 2.6.1.1). Catalysed by aspartate aminotransferase: E3D00_00960, E3D00_00965.
* L-erythro-4-Hydroxyglutamate <=> L-1-Pyrroline-3-hydroxy-5-carboxylate. L-1-Pyrroline-3-hydroxy-5-carboxylate + NAD+ + 2 H2O <=> L-erythro-4-Hydroxyglutamate + NADH + H+ (R04444, EC 1.2.1.88). Catalysed by RHH-type transcriptional regulator, proline utilization regulon repressor / proline dehydrogenase / delta 1-pyrroline-5-carboxylate dehydrogenase: putA.
* L-erythro-4-Hydroxyglutamate <=> L-1-Pyrroline-3-hydroxy-5-carboxylate. L-1-Pyrroline-3-hydroxy-5-carboxylate + NADP+ + 2 H2O <=> L-erythro-4-Hydroxyglutamate + NADPH + H+ (R04445, EC 1.2.1.88). Catalysed by RHH-type transcriptional regulator, proline utilization regulon repressor / proline dehydrogenase / delta 1-pyrroline-5-carboxylate dehydrogenase: putA.
* L-erythro-4-Hydroxyglutamate <=> L-4-Hydroxyglutamate semialdehyde. L-erythro-4-Hydroxyglutamate + NADH + H+ <=> L-4-Hydroxyglutamate semialdehyde + NAD+ + H2O (R05051, EC 1.2.1.88). Catalysed by RHH-type transcriptional regulator, proline utilization regulon repressor / proline dehydrogenase / delta 1-pyrroline-5-carboxylate dehydrogenase: putA.
* Glycine <=> L-Threonine. L-Threonine <=> Glycine + Acetaldehyde (R00751, EC 4.1.2.48). Catalysed by threonine aldolase: E3D00_05400.
* Pyruvate <=> (S)-Lactate. (S)-Lactate + 2 Ferricytochrome c <=> Pyruvate + 2 Ferrocytochrome c + 2 H+ (R00196, EC 1.1.2.3). Catalysed by L-lactate dehydrogenase (cytochrome): E3D00_02455.
* alpha-D-Ribose 1,2-cyclic phosphate 5-phosphate <=> D-Ribose 1,5-bisphosphate. alpha-D-Ribose 1,2-cyclic phosphate 5-phosphate + H2O <=> D-Ribose 1,5-bisphosphate (R10205, EC 3.1.4.55). Catalysed by phosphoribosyl 1,2-cyclic phosphate phosphodiesterase: E3D00_00080.
* Pyruvate <=> Acetyl-CoA. Pyruvate + CoA + NAD+ <=> Acetyl-CoA + CO2 + NADH + H+ (R00209, EC 1.2.1.104). Catalysed by pyruvate dehydrogenase E1 component subunit alpha: pdhA (E3D00_09810); pyruvate dehydrogenase E1 component subunit beta: E3D00_09815; dihydrolipoyl dehydrogenase: lpdA; pyruvate dehydrogenase E2 component (dihydrolipoyllysine-residue acetyltransferase): E3D00_09820.
* Pyruvate <=> (R)-Lactate. (R)-Lactate + NAD+ <=> Pyruvate + NADH + H+ (R00704, EC 1.1.1.28). Catalysed by D-lactate dehydrogenase (quinone): E3D00_05200.
* Pyruvate <=> L-Cysteine. L-Cysteine + H2O <=> Hydrogen sulfide + Pyruvate + Ammonia (R00782, EC 4.4.1.13). Catalysed by cysteine-S-conjugate beta-lyase: metC.
* L-Cystine <=> Thiocysteine. L-Cystine + H2O <=> Pyruvate + Ammonia + Thiocysteine (R02408, EC 4.4.1.13). Catalysed by cysteine-S-conjugate beta-lyase: metC.
* L-Cysteate <=> 3-Sulfopyruvate. L-Cysteate + 2-Oxoglutarate <=> 3-Sulfopyruvate + L-Glutamate (R02433, EC 2.6.1.1). Catalysed by aspartate aminotransferase: E3D00_00960, E3D00_00965.
* D-Alanine <=> D-Alanyl-D-alanine. ATP + 2 D-Alanine <=> ADP + Orthophosphate + D-Alanyl-D-alanine (R01150, EC 6.3.2.4). Catalysed by D-alanine-D-alanine ligase: E3D00_00830.
* Pyruvate <=> Mercaptopyruvate. Mercaptopyruvate + Thioredoxin <=> Hydrogen sulfide + Pyruvate + Thioredoxin disulfide (R03105, EC 2.8.1.2). Catalysed by thiosulfate/3-mercaptopyruvate sulfurtransferase: E3D00_00340.
* 3-Sulfinylpyruvate <=> 3-Sulfino-L-alanine. 3-Sulfino-L-alanine + 2-Oxoglutarate <=> 3-Sulfinylpyruvate + L-Glutamate (R02619, EC 2.6.1.1). Catalysed by aspartate aminotransferase: E3D00_00960, E3D00_00965.
* L-Cysteine + [Enzyme]-cysteine <=> [Enzyme]-S-sulfanylcysteine. [Enzyme]-cysteine + L-Cysteine <=> [Enzyme]-S-sulfanylcysteine + L-Alanine (R07460, EC 2.8.1.7). Catalysed by cysteine desulfurase: E3D00_05905, E3D00_05910.
* Pyruvate <=> (R)-Lactate. (R)-Lactate + Quinone <=> Pyruvate + Hydroquinone (R11591, EC 1.1.5.12). Catalysed by D-lactate dehydrogenase (quinone): E3D00_05200.
* Mercaptopyruvate <=> L-Cysteine. L-Cysteine + 2-Oxoglutarate <=> Mercaptopyruvate + Glutamate (R00896, EC 2.6.1.1). Catalysed by aspartate aminotransferase: E3D00_00960, E3D00_00965.
* Phosphoenolpyruvate <=> Pyruvate. Nucleoside triphosphate + Pyruvate <=> NDP + Phosphoenolpyruvate (R02320, EC 2.7.1.40). Catalysed by pyruvate kinase: pyk.
* Oxaloacetate <=> L-Aspartate. L-Aspartate + H2O + Oxygen <=> Oxaloacetate + Ammonia + Hydrogen peroxide (R00357, EC 1.4.3.16). Catalysed by L-aspartate oxidase: E3D00_09500.
* 2-Oxoglutarate <=> Succinyl-CoA. 2-Oxoglutarate + CoA + NAD+ <=> Succinyl-CoA + CO2 + NADH + H+ (R08549, EC 1.2.1.105). Catalysed by 2-oxoglutarate dehydrogenase E1 component: E3D00_05070; dihydrolipoyl dehydrogenase: lpdA; 2-oxoglutarate dehydrogenase E2 component (dihydrolipoamide succinyltransferase): sucB.
* D-Glutamate <=> D-Glutamine. D-Glutamine + H2O <=> D-Glutamate + Ammonia (R01579, EC 3.5.1.2). Catalysed by glutaminase: E3D00_09190; phosphoribosylformylglycinamidine synthase subunit PurQ / glutaminase: purQ.
* (S)-Methylmalonate semialdehyde <=> L-3-Aminoisobutanoate. L-Alanine + (S)-Methylmalonate semialdehyde <=> Pyruvate + L-3-Aminoisobutanoate (R04187, EC 2.6.1.18). Catalysed by beta-alanine--pyruvate transaminase: E3D00_02905.
* D-Phenylalanine <=> Phenylpyruvate. D-Phenylalanine + H2O + Quinone <=> Phenylpyruvate + Ammonia + Hydroquinone (R01374, EC 1.4.5.1). Catalysed by D-amino-acid dehydrogenase: E3D00_03065.
* L-Phenylalanine <=> 2-Phenylacetamide. L-Phenylalanine + Oxygen <=> 2-Phenylacetamide + CO2 (R00698, EC 1.11.1.21). Catalysed by catalase-peroxidase: katG (E3D00_02695).
* Mandelonitrile <=> Prunasin. Prunasin + H2O <=> Mandelonitrile + D-Glucose (R02558, EC 3.2.1.21). Catalysed by beta-glucosidase: E3D00_03470.
* Prunasin <=> Amygdalin. Prunasin + D-Glucose <=> Amygdalin + H2O (R02985, EC 3.2.1.21). Catalysed by beta-glucosidase: E3D00_03470.
* Quercetin <=> Isoquercitrin. Isoquercitrin + H2O <=> Quercetin + beta-D-Glucose (R13065, EC 3.2.1.21). Catalysed by beta-glucosidase: E3D00_03470.
* 4-Coumaryl alcohol <=> p-Hydroxyphenyl lignin (R04007, EC 1.11.1.21). Catalysed by catalase-peroxidase: katG.
* Coniferyl alcohol <=> Guaiacyl lignin (R02596, EC 1.11.1.21). Catalysed by catalase-peroxidase: katG.
* Sinapyl alcohol <=> Syringyl lignin (R03919, EC 1.11.1.21). Catalysed by catalase-peroxidase: katG.
* GTP <=> GMP. GTP + H2O <=> GMP + Diphosphate (R00426, EC 3.6.1.9). Catalysed by nucleoside triphosphate diphosphatase: mazG.
* GTP <=> Guanosine 3'-diphosphate 5'-triphosphate. ATP + GTP <=> AMP + Guanosine 3'-diphosphate 5'-triphosphate (R00429, EC 2.7.6.5). Catalysed by GTP diphosphokinase / guanosine-3',5'-bis(diphosphate) 3'-diphosphatase: E3D00_08035.
* Guanosine 3'-diphosphate 5'-triphosphate <=> Guanosine 3',5'-bis(diphosphate). Guanosine 3'-diphosphate 5'-triphosphate + H2O <=> Guanosine 3',5'-bis(diphosphate) + Orthophosphate (R03409, EC 3.6.1.11, 3.6.1.40). Catalysed by exopolyphosphatase / guanosine-5'-triphosphate,3'-diphosphate pyrophosphatase: ppx (E3D00_08615), E3D00_09680.
* Guanosine 3',5'-bis(diphosphate) <=> GDP. Guanosine 3',5'-bis(diphosphate) + H2O <=> GDP + Diphosphate (R00336, EC 3.1.7.2). Catalysed by GTP diphosphokinase / guanosine-3',5'-bis(diphosphate) 3'-diphosphatase: E3D00_08035.
* GDP <=> GTP. GTP + Pyruvate <=> GDP + Phosphoenolpyruvate (R00430, EC 2.7.1.40). Catalysed by pyruvate kinase: pyk.
* GTP <=> 3',5'-Cyclic GMP. GTP <=> 3',5'-Cyclic GMP + Diphosphate (R00434, EC 4.6.1.1). Catalysed by adenylate cyclase: E3D00_09015.
* Guanine <=> GMP. GMP + Diphosphate <=> Guanine + 5-Phospho-alpha-D-ribose 1-diphosphate (R01229, EC 2.4.2.22). Catalysed by xanthine phosphoribosyltransferase: E3D00_00890.
* Xanthine <=> Xanthosine 5'-phosphate. Xanthosine 5'-phosphate + Diphosphate <=> Xanthine + 5-Phospho-alpha-D-ribose 1-diphosphate (R02142, EC 2.4.2.22). Catalysed by xanthine phosphoribosyltransferase: E3D00_00890.
* dGTP <=> dGMP. dGTP + H2O <=> dGMP + Diphosphate (R01855, EC 3.6.1.-). Catalysed by XTP/dITP diphosphohydrolase: rdgB (E3D00_03420).
* dGTP <=> Deoxyguanosine. dGTP + H2O <=> Deoxyguanosine + Triphosphate (R01856, EC 3.1.5.1). Catalysed by dGTPase: E3D00_07780.
* Folinic acid <=> 5,10-Methenyltetrahydrofolate. ATP + Folinic acid + H+ <=> ADP + Orthophosphate + 5,10-Methenyltetrahydrofolate (R02301, EC 6.3.3.2). Catalysed by 5-formyltetrahydrofolate cyclo-ligase: E3D00_01280.
* Tetrahydrofolate <=> 10-Formyltetrahydrofolate. L-Methionyl-tRNA + 10-Formyltetrahydrofolate <=> Tetrahydrofolate + N-Formylmethionyl-tRNA (R03940, EC 2.1.2.9). Catalysed by methionyl-tRNA formyltransferase: E3D00_08180.
* Tetrahydrofolate <=> 5,10-Methenyltetrahydrofolate. 5'-Phosphoribosylglycinamide + 5,10-Methenyltetrahydrofolate + H2O <=> 5'-Phosphoribosyl-N-formylglycinamide + Tetrahydrofolate (R04326, EC 2.1.2.2). Catalysed by phosphoribosylglycinamide formyltransferase 1: E3D00_08595.
* Thiosulfate <=> Sulfite. Thiosulfate + Cyanide ion <=> Sulfite + Thiocyanate (R01931, EC 2.8.1.1). Catalysed by thiosulfate/3-mercaptopyruvate sulfurtransferase: E3D00_00340.
* Adenosine <=> Adenine. Adenosine + Orthophosphate <=> Adenine + alpha-D-Ribose 1-phosphate (R01561, EC 2.4.2.1). Catalysed by purine-nucleoside/S-methyl-5'-thioadenosine phosphorylase / adenosine deaminase: pgeF.
* AMP <=> Adenine. AMP + Diphosphate <=> Adenine + 5-Phospho-alpha-D-ribose 1-diphosphate (R00190, EC 2.4.2.7). Catalysed by adenine phosphoribosyltransferase: E3D00_05255.
* ATP <=> AMP. ATP + H2O <=> AMP + Diphosphate (R00087, EC 3.6.1.9). Catalysed by nucleoside triphosphate diphosphatase: mazG.
* ATP <=> 3',5'-Cyclic AMP. ATP <=> 3',5'-Cyclic AMP + Diphosphate (R00089, EC 4.6.1.1). Catalysed by adenylate cyclase: E3D00_09015.
* dATP <=> dADP. dATP + Pyruvate <=> dADP + Phosphoenolpyruvate (R01138, EC 2.7.1.40). Catalysed by pyruvate kinase: pyk.
* dADP <=> dAMP. ATP + dAMP <=> ADP + dADP (R01547, EC 2.7.4.3). Catalysed by adenylate kinase: E3D00_01900.
* L-Methionine <=> L-Methionine S-oxide. L-Methionine + Thioredoxin disulfide + H2O <=> L-Methionine S-oxide + Thioredoxin (R02025, EC 1.8.4.14). Catalysed by L-methionine (R)-S-oxide reductase: E3D00_05210.
* Cob(I)yrinate a,c diamide <=> Adenosyl cobyrinate a,c diamide. Cob(I)yrinate a,c diamide + ATP <=> Adenosyl cobyrinate a,c diamide + Triphosphate (R05220, EC 2.5.1.17). Catalysed by cob(I)alamin adenosyltransferase: cobO.
* 1-(5'-Phosphoribosyl)-5-amino-4-imidazolecarboxamide <=> 5-Amino-4-imidazolecarboxyamide. 1-(5'-Phosphoribosyl)-5-amino-4-imidazolecarboxamide + Diphosphate <=> 5-Amino-4-imidazolecarboxyamide + 5-Phospho-alpha-D-ribose 1-diphosphate (R04378, EC 2.4.2.7). Catalysed by adenine phosphoribosyltransferase: E3D00_05255.
* Dimethylallyl diphosphate <=> tRNA containing 6-isopentenyladenosine. Dimethylallyl diphosphate + tRNA adenine <=> Diphosphate + tRNA containing 6-isopentenyladenosine (R01122, EC 2.5.1.75). Catalysed by tRNA dimethylallyltransferase: miaA (E3D00_04605).
* D-Fructose <=> D-Fructose 6-phosphate. ATP + D-Fructose <=> ADP + D-Fructose 6-phosphate (R00760, EC 2.7.1.4). Catalysed by fructokinase: E3D00_01590.
* D-Fructose 1-phosphate <=> Glycerone phosphate. D-Fructose 1-phosphate <=> Glycerone phosphate + D-Glyceraldehyde (R02568, EC 4.1.2.13). Catalysed by fructose-bisphosphate aldolase, class I: E3D00_09305.
* alpha-D-Glucose <=> beta-D-Glucose (R01602, EC 5.1.3.3). Catalysed by aldose 1-epimerase: E3D00_05570, E3D00_08280.
* beta-D-Glucose <=> beta-D-Glucose 6-phosphate. ATP + beta-D-Glucose <=> ADP + beta-D-Glucose 6-phosphate (R01600, EC 2.7.1.2). Catalysed by glucokinase: glk.
* CTP <=> CMP. CTP + H2O <=> CMP + Diphosphate (R00515, EC 3.6.1.9, 3.6.1.-). Catalysed by nucleoside triphosphate diphosphatase: mazG; nucleoside triphosphate pyrophosphatase: maf (E3D00_04295), E3D00_04420.
* CDP <=> CMP. ATP + CMP <=> ADP + CDP (R00512, EC 2.7.4.25). Catalysed by CMP/dCMP kinase: E3D00_02825.
* dCTP <=> dUTP. dCTP + H2O <=> dUTP + Ammonia (R02325, EC 3.5.4.13). Catalysed by dCTP deaminase: E3D00_05175.
* dUDP <=> dUMP. ATP + dUMP <=> ADP + dUDP (R02098, EC 2.7.4.9). Catalysed by dTMP kinase: tmk.
* L-Lysine <=> (3S)-3,6-Diaminohexanoate (R00461, EC 5.4.3.2). Catalysed by lysine 2,3-aminomutase: E3D00_01325.
* L-Serine <=> 5,10-Methylenetetrahydromethanopterin. L-Serine + 5,6,7,8-Tetrahydromethanopterin <=> 5,10-Methylenetetrahydromethanopterin + Glycine + H2O (R09099, EC 2.1.2.1). Catalysed by glycine hydroxymethyltransferase: E3D00_09920.
* Chitobiose <=> N-Acetyl-D-glucosamine. Chitobiose + H2O <=> 2 N-Acetyl-D-glucosamine (R00022, EC 3.2.1.52). Catalysed by hexosaminidase: E3D00_02750.
* Uroporphyrinogen I <=> Coproporphyrinogen I. Uroporphyrinogen I <=> Coproporphyrinogen I + 4 CO2 (R04972, EC 4.1.1.37). Catalysed by uroporphyrinogen decarboxylase: E3D00_04415.
* Heme <=> Heme O. Heme + H2O + trans,trans-Farnesyl diphosphate <=> Heme O + Diphosphate (R07411, EC 2.5.1.141). Catalysed by heme o synthase: E3D00_08305.
* Hydroxyproline <=> L-1-Pyrroline-3-hydroxy-5-carboxylate. Hydroxyproline + NAD+ <=> L-1-Pyrroline-3-hydroxy-5-carboxylate + NADH + H+ (R03291, EC 1.5.1.2). Catalysed by pyrroline-5-carboxylate reductase: E3D00_04795.
* Hydroxyproline <=> L-1-Pyrroline-3-hydroxy-5-carboxylate. Hydroxyproline + NADP+ <=> L-1-Pyrroline-3-hydroxy-5-carboxylate + NADPH + H+ (R03293, EC 1.5.1.2). Catalysed by pyrroline-5-carboxylate reductase: E3D00_04795.
* alpha-D-Ribose 1-phosphate <=> D-Ribose 5-phosphate (R01057, EC 5.4.2.2). Catalysed by phosphoglucomutase: E3D00_05395.
* UMP <=> UTP. UTP + H2O <=> UMP + Diphosphate (R00662, EC 3.6.1.9, 3.6.1.-). Catalysed by nucleoside triphosphate diphosphatase: mazG; nucleoside triphosphate pyrophosphatase: maf, E3D00_04420.
* UMP <=> Uracil. UMP + Diphosphate <=> Uracil + 5-Phospho-alpha-D-ribose 1-diphosphate (R00966, EC 2.4.2.9). Catalysed by uracil phosphoribosyltransferase: E3D00_01760.
* Riboflavin <=> FMN. FMN + H2O <=> Riboflavin + Orthophosphate (R00548, EC 3.1.3.2). Catalysed by acid phosphatase (class A): E3D00_06455.
* Thiamin diphosphate <=> Thiamin triphosphate. Thiamin diphosphate + ADP <=> Thiamin triphosphate + AMP (R11319, EC 2.7.4.3). Catalysed by adenylate kinase: E3D00_01900.
* Inositol 1-phosphate <=> myo-Inositol. Inositol 1-phosphate + H2O <=> myo-Inositol + Orthophosphate (R01185, EC 3.1.3.25). Catalysed by myo-inositol-1(or 4)-monophosphatase: E3D00_01335, E3D00_09120.
* Menaquinone <=> Menaquinol. Menaquinone + H+ + NADH <=> Menaquinol + NAD+ (R02964, EC 1.6.5.2). Catalysed by NAD(P)H dehydrogenase (quinone): wrbA (E3D00_01210).
* 2-Polyprenyl-6-methoxyphenol <=> 2-Polyprenyl-6-methoxy-1,4-benzoquinone. 2-Polyprenyl-6-methoxyphenol + Oxygen <=> 2-Polyprenyl-6-methoxy-1,4-benzoquinone + H2O (R08773, EC 1.14.13.-). Catalysed by 2-octaprenyl-6-methoxyphenol hydroxylase: E3D00_05580.
* 2-Polyprenyl-6-methoxy-1,4-benzoquinone <=> 2-Polyprenyl-3-methyl-6-methoxy-1,4-benzoquinone. 2-Polyprenyl-6-methoxy-1,4-benzoquinone + S-Adenosyl-L-methionine <=> 2-Polyprenyl-3-methyl-6-methoxy-1,4-benzoquinone + S-Adenosyl-L-homocysteine (R08774). Catalysed by demethylmenaquinone methyltransferase / 2-methoxy-6-polyprenyl-1,4-benzoquinol methylase: E3D00_10295.
* Links Ubiquinol and Ubiquinone. 2 Ubiquinol + Oxygen + 4 H+ <=> 2 Ubiquinone + 2 H2O + 4 H+ (R11325, EC 7.1.1.7). Catalysed by cytochrome bd ubiquinol oxidase subunit I: E3D00_01555; cytochrome bd ubiquinol oxidase subunit II: cydB (E3D00_01560).
* Links Ubiquinol and Ubiquinone. 2 Ubiquinol + Oxygen + 8 H+ <=> 2 Ubiquinone + 2 H2O + 8 H+ (R11335, EC 7.1.1.3). Catalysed by cytochrome o ubiquinol oxidase subunit II: cyoA (E3D00_08495); cytochrome o ubiquinol oxidase subunit I: cyoB (E3D00_08500).
* meso-2,6-Diaminoheptanedioate <=> UDP-N-acetylmuramoyl-L-alanyl-gamma-D-glutamyl-meso-2,6-diaminopimelate. ATP + UDP-N-acetylmuramoyl-L-alanyl-D-glutamate + meso-2,6-Diaminoheptanedioate <=> ADP + Orthophosphate + UDP-N-acetylmuramoyl-L-alanyl-gamma-D-glutamyl-meso-2,6-diaminopimelate (R02788, EC 6.3.2.13). Catalysed by UDP-N-acetylmuramoyl-L-alanyl-D-glutamate--2,6-diaminopimelate ligase: E3D00_00790.
* UDP-N-acetylmuramoyl-L-alanyl-gamma-D-glutamyl-meso-2,6-diaminopimelate <=> UDP-N-acetylmuramoyl-L-alanyl-D-glutamyl-6-carboxy-L-lysyl-D-alanyl-D-alanine. ATP + UDP-N-acetylmuramoyl-L-alanyl-gamma-D-glutamyl-meso-2,6-diaminopimelate + D-Alanyl-D-alanine <=> ADP + Orthophosphate + UDP-N-acetylmuramoyl-L-alanyl-D-glutamyl-6-carboxy-L-lysyl-D-alanyl-D-alanine (R04617, EC 6.3.2.10). Catalysed by UDP-N-acetylmuramoyl-tripeptide--D-alanyl-D-alanine ligase: E3D00_00795.
* UDP-N-acetylmuramoyl-L-alanyl-D-glutamyl-6-carboxy-L-lysyl-D-alanyl-D-alanine <=> Undecaprenyl-diphospho-N-acetylmuramoyl-L-alanyl-D-glutamyl-meso-2,6-diaminopimeloyl-D-alanyl-D-alanine. UDP-N-acetylmuramoyl-L-alanyl-D-glutamyl-6-carboxy-L-lysyl-D-alanyl-D-alanine + di-trans,poly-cis-Undecaprenyl phosphate <=> UMP + Undecaprenyl-diphospho-N-acetylmuramoyl-L-alanyl-D-glutamyl-meso-2,6-diaminopimeloyl-D-alanyl-D-alanine (R05630, EC 2.7.8.13). Catalysed by phospho-N-acetylmuramoyl-pentapeptide-transferase: E3D00_00800.
* Undecaprenyl-diphospho-N-acetylmuramoyl-L-alanyl-D-glutamyl-meso-2,6-diaminopimeloyl-D-alanyl-D-alanine <=> Undecaprenyl-diphospho-N-acetylmuramoyl-(N-acetylglucosamine)-L-alanyl-D-glutamyl-meso-2,6-diaminopimeloyl-D-alanyl-D-alanine. Undecaprenyl-diphospho-N-acetylmuramoyl-L-alanyl-D-glutamyl-meso-2,6-diaminopimeloyl-D-alanyl-D-alanine + UDP-N-acetyl-alpha-D-glucosamine <=> Undecaprenyl-diphospho-N-acetylmuramoyl-(N-acetylglucosamine)-L-alanyl-D-glutamyl-meso-2,6-diaminopimeloyl-D-alanyl-D-alanine + UDP (R05032, EC 2.4.1.227). Catalysed by UDP-N-acetylglucosamine--N-acetylmuramyl-(pentapeptide) pyrophosphoryl-undecaprenol N-acetylglucosamine transferase: murG (E3D00_00815).
* UDP-glucose <=> D-Glucose 1-phosphate. UDP-glucose + H2O <=> UMP + D-Glucose 1-phosphate (R00287, EC 3.6.1.9). Catalysed by nucleoside triphosphate diphosphatase: mazG.
* Cellobiose <=> D-Glucose. Cellobiose + H2O <=> 2 D-Glucose (R00306, EC 3.2.1.21). Catalysed by beta-glucosidase: E3D00_03470.
* Cellodextrin <=> Cellobiose. Cellodextrin + (n-2) H2O <=> (n-2) D-Glucose + Cellobiose (R02887, EC 3.2.1.21). Catalysed by beta-glucosidase: E3D00_03470.
* beta-D-Glucoside <=> D-Glucose. beta-D-Glucoside + H2O <=> D-Glucose + ROH (R03527, EC 3.2.1.21). Catalysed by beta-glucosidase: E3D00_03470.
* O-Succinyl-L-homoserine <=> L-Homocysteine. O-Succinyl-L-homoserine + Hydrogen sulfide <=> L-Homocysteine + Succinate (R01288, EC 2.5.1.-). Catalysed by O-succinylhomoserine sulfhydrylase: metZ (E3D00_06670).
* 3-Hydroxyanthranilate <=> Cinnavalininate. 2 3-Hydroxyanthranilate + 4 Oxygen <=> Cinnavalininate + 2 Superoxide + 2 Hydrogen peroxide + 2 H+ (R02670, EC 1.11.1.21, 1.11.1.6). Catalysed by catalase: E3D00_07175; catalase-peroxidase: katG.
* Nicotinate D-ribonucleotide <=> Nicotinate. Nicotinate D-ribonucleotide + Diphosphate + ADP + Orthophosphate <=> Nicotinate + 5-Phospho-alpha-D-ribose 1-diphosphate + ATP + H2O + H+ (R01724, EC 6.3.4.21). Catalysed by nicotinate phosphoribosyltransferase: E3D00_07865.
* Nicotinate <=> Nicotinamide. Nicotinamide + H2O <=> Nicotinate + Ammonia (R01268, EC 3.5.1.19). Catalysed by nicotinamidase/pyrazinamidase: E3D00_00875.
* Nicotinate D-ribonucleotide <=> Deamino-NAD+. Deamino-NAD+ + H2O <=> AMP + Nicotinate D-ribonucleotide (R03004, EC 3.6.1.9). Catalysed by nucleoside triphosphate diphosphatase: mazG.
* NAD+ <=> NADP+. ATP + NAD+ <=> ADP + NADP+ (R00104, EC 2.7.1.23). Catalysed by NAD+ kinase: E3D00_07150.
* dGDP <=> dGTP. dGTP + Pyruvate <=> dGDP + Phosphoenolpyruvate (R01858, EC 2.7.1.40). Catalysed by pyruvate kinase: pyk.
* dGDP <=> dGMP. ATP + dGMP <=> ADP + dGDP (R02090, EC 2.7.4.8). Catalysed by guanylate kinase: E3D00_04275.
* dCDP <=> dCMP. ATP + dCMP <=> ADP + dCDP (R01665, EC 2.7.4.25). Catalysed by CMP/dCMP kinase: E3D00_02825.
* L-Alanine <=> D-Alanine (R00401, EC 5.1.1.1). Catalysed by alanine racemase: alr (E3D00_03905).
